Biotin metabolism - Yersinia pestis 91001 (biovar Microtus)
KEGG pathway ypm00780
Organism: Yersinia pestis 91001 (biovar Microtus) (Prokaryotes > Bacteria > Enterobacteria > Yersinia)
The steps and any description are KEGG's general ones. This genome's genes are matched to them by orthology.
Class: Metabolism > Metabolism of cofactors and vitamins

Biotin (vitamin H or vitamin B7) is the essential cofactor of biotin-dependent carboxylases, such as pyruvate carboxylase and acetyl-CoA carboxylase. Mammals cannot synthesize biotin, while in bacteria, fungi, and plants it is synthesized from pimelate thioester through different pathways. In E. coli and many organisms, pimelate thioester is derived from malonyl-ACP. The pathway starts with the methylation to malonyl-ACP methyl ester, followed by the fatty acid chain elongation cycle to form pimeloyl-ACP methyl ester, which is then demethylated to form pimeloyl-ACP. Pimeloyl-ACP is converted to biotin through the final four steps in the biotin bicyclic ring assembly, which are conserved among biotin-producing organisms. In B. subtilis, biotin is derived from pimeloyl-ACP formed by oxidative cleavage of long-chain acyl-ACPs. Some bacteria synthesize biotin from pimeloyl-CoA derived from pimelate. Biotin is covalently attached to biotin-dependent carboxylase by biotin protein ligase, also known as holocarboxylase synthase in mammals, to form an active holocarboxylase. After degradation of the biotinylated carboxylase into biocytin, it is further degraded by biotinidase to release free biotin, which is recycled in holocarboxylase synthesis. Biotin is catabolized by beta-oxidation of the valeric acid side chain or oxidation of sulfur in the heterocyclic ring.

[Biotin biosynthesis, pimeloyl-ACP/CoA => biotin (module M00123, complete in this genome)]
(1) Pimeloyl-[acyl-carrier protein] => 8-Amino-7-oxononanoate. Pimeloyl-[acyl-carrier protein] + L-Alanine <=> 8-Amino-7-oxononanoate + Acyl-carrier protein + CO2 (R10124, EC 2.3.1.47). Catalysed by 8-amino-7-oxononanoate synthase: bioF (YP_1008).
(2) New starting compound: Pimeloyl-CoA => 8-Amino-7-oxononanoate. Pimeloyl-CoA + L-Alanine <=> 8-Amino-7-oxononanoate + CoA + CO2 (R03210, EC 2.3.1.47). Catalysed by 8-amino-7-oxononanoate synthase: bioF.
(3) 8-Amino-7-oxononanoate => 7,8-Diaminononanoate. S-Adenosyl-L-methionine + 8-Amino-7-oxononanoate <=> S-Adenosyl-4-methylthio-2-oxobutanoate + 7,8-Diaminononanoate (R03231, EC 2.6.1.62). Catalysed by adenosylmethionine---8-amino-7-oxononanoate aminotransferase: bioA (YP_1010).
(4) 7,8-Diaminononanoate => Dethiobiotin. ATP + 7,8-Diaminononanoate + CO2 <=> ADP + Orthophosphate + Dethiobiotin (R03182, EC 6.3.3.3). Catalysed by dethiobiotin synthetase: bioD2 (YP_2065), bioD1 (YP_1006).
(5) Dethiobiotin => Biotin. Dethiobiotin + Sulfur donor + 2 S-Adenosyl-L-methionine + 2 e- + 2 H+ <=> Biotin + 2 L-Methionine + 2 5'-Deoxyadenosine (R01078, EC 2.8.1.6). Catalysed by biotin synthase: bioB (YP_1009).

[Pimeloyl-ACP biosynthesis, BioC-BioH pathway, malonyl-ACP => pimeloyl-ACP (module M00572, partly present)]
(1) Malonyl-[acyl-carrier protein] => Malonyl-[acp] methyl ester. S-Adenosyl-L-methionine + Malonyl-[acyl-carrier protein] <=> S-Adenosyl-L-homocysteine + Malonyl-[acp] methyl ester (R09543, EC 2.1.1.197). Catalysed by malonyl-CoA O-methyltransferase: bioC (YP_1007).
(2) Malonyl-[acp] methyl ester => 3-Ketoglutaryl-[acp] methyl ester. Malonyl-[acp] methyl ester + Malonyl-[acyl-carrier protein] <=> 3-Ketoglutaryl-[acp] methyl ester + CO2 + Acyl-carrier protein (R10115, EC 2.3.1.179, 2.3.1.41). Catalysed by 3-oxoacyl-[acyl-carrier-protein] synthase I: fabF3 (YP_1347), fabB (YP_2406); 3-oxoacyl-[acyl-carrier-protein] synthase II: fabF4 (YP_2253).
(3) 3-Ketoglutaryl-[acp] methyl ester => 3-Hydroxyglutaryl-[acp] methyl ester. 3-Ketoglutaryl-[acp] methyl ester + NADPH + H+ <=> 3-Hydroxyglutaryl-[acp] methyl ester + NADP+ (R10116, EC 1.1.1.100). Catalysed by 3-oxoacyl-[acyl-carrier protein] reductase: fabG10 (YP_2255), fabG6 (YP_1348).
(4) 3-Hydroxyglutaryl-[acp] methyl ester => Enoylglutaryl-[acp] methyl ester. 3-Hydroxyglutaryl-[acp] methyl ester <=> Enoylglutaryl-[acp] methyl ester + H2O (R10117, EC 4.2.1.59). Catalysed by 3-hydroxyacyl-[acyl-carrier-protein] dehydratase: fabZ2 (YP_2795), fabZ1 (YP_1346).
(5) Enoylglutaryl-[acp] methyl ester => Glutaryl-[acp] methyl ester. Reaction R10118. No gene is listed for this step.
(6) Glutaryl-[acp] methyl ester => 3-Ketopimeloyl-[acp] methyl ester. Glutaryl-[acp] methyl ester + Malonyl-[acyl-carrier protein] <=> 3-Ketopimeloyl-[acp] methyl ester + CO2 + Acyl-carrier protein (R10119, EC 2.3.1.179, 2.3.1.41). Catalysed by 3-oxoacyl-[acyl-carrier-protein] synthase I: fabF3, fabB; 3-oxoacyl-[acyl-carrier-protein] synthase II: fabF4.
(7) 3-Ketopimeloyl-[acp] methyl ester => 3-Hydroxypimeloyl-[acp] methyl ester. 3-Ketopimeloyl-[acp] methyl ester + NADPH + H+ <=> 3-Hydroxypimeloyl-[acp] methyl ester + NADP+ (R10120, EC 1.1.1.100). Catalysed by 3-oxoacyl-[acyl-carrier protein] reductase: fabG10, fabG6.
(8) 3-Hydroxypimeloyl-[acp] methyl ester => Enoylpimeloyl-[acp] methyl ester. 3-Hydroxypimeloyl-[acp] methyl ester <=> Enoylpimeloyl-[acp] methyl ester + H2O (R10121, EC 4.2.1.59). Catalysed by 3-hydroxyacyl-[acyl-carrier-protein] dehydratase: fabZ2, fabZ1.
(9) Enoylpimeloyl-[acp] methyl ester => Pimeloyl-[acyl-carrier protein] methyl ester. Reaction R10122. No gene is listed for this step.
(10) Pimeloyl-[acyl-carrier protein] methyl ester => Pimeloyl-[acyl-carrier protein]. Pimeloyl-[acyl-carrier protein] methyl ester + H2O <=> Pimeloyl-[acyl-carrier protein] + Methanol (R09725, EC 3.1.1.85). Catalysed by pimeloyl-[acyl-carrier protein] methyl ester esterase: bioH (YP_0130).

[Further reactions]
  8-Amino-7-(carboxyamino)nonanoate => Dethiobiotin. 8-Amino-7-(carboxyamino)nonanoate + ATP <=> Dethiobiotin + ADP + Orthophosphate (R12934, EC 6.3.3.3). Catalysed by dethiobiotin synthetase: bioD2, bioD1.
  Biotin => Biotinyl-5'-AMP. ATP + Biotin <=> Diphosphate + Biotinyl-5'-AMP (R01074, EC 6.3.4.15). Catalysed by BirA family transcriptional regulator, biotin operon repressor / biotin---[acetyl-CoA-carboxylase] ligase: birA (YP_3289).
  Biotinyl-5'-AMP => Holo-[carboxylase]. Biotinyl-5'-AMP + Apo-[carboxylase] <=> AMP + Holo-[carboxylase] (R05145, EC 6.3.4.15). Catalysed by BirA family transcriptional regulator, biotin operon repressor / biotin---[acetyl-CoA-carboxylase] ligase: birA.
  Biotin sulfoxide => Biotin. Biotin sulfoxide + NADPH + H+ <=> Biotin + NADP+ + H2O (R10127, EC 1.-.-.-). Catalysed by biotin/methionine sulfoxide reductase: bisC (YP_2863).

[Compounds on the reference map, across all species]
L-Lysine; Urea; Biotin; 7,8-Diaminononanoate; Pimeloyl-CoA; 8-Amino-7-oxononanoate; Malonyl-[acyl-carrier protein]; Biotinyl-CoA; Dethiobiotin; Pimelate; Biocytin; Biotinyl-5'-AMP; Holo-[carboxylase]; Malonyl-[acp] methyl ester; Pimeloyl-[acyl-carrier protein]; Pimeloyl-[acyl-carrier protein] methyl ester; 3-Ketoglutaryl-[acp] methyl ester; 3-Hydroxyglutaryl-[acp] methyl ester; Enoylglutaryl-[acp] methyl ester; Glutaryl-[acp] methyl ester; 3-Ketopimeloyl-[acp] methyl ester; 3-Hydroxypimeloyl-[acp] methyl ester; Enoylpimeloyl-[acp] methyl ester; Bisnorbiotin; Tetranorbiotin; Biotin sulfoxide; Biotin sulfone; Long-chain acyl-[acyl-carrier protein]; 8-Amino-7-(carboxyamino)nonanoate

[Modules complete in this genome]
  Biotin biosynthesis, pimeloyl-ACP/CoA => biotin (M00123)

[Related pathways]
  Fatty acid biosynthesis; Lysine degradation
